Citric acid cycle in Salmonella enterica subsp enterica serovar Enteritidis str LA5
Subsystem of AGORA2 Salmonella enterica subsp enterica serovar Enteritidis str LA5, a genome-scale metabolic model of Salmonella enterica subsp enterica serovar Enteritidis str LA5, version 2.01. It holds 22 reactions and 36 genes.

reaction | equation | compartment | EC | gene rule | PMID
aconitase (half-reaction A, Citrate hydro-lyase) | Citrate <=> cis-Aconitate + Water | cytosol | 4.2.1.3 | SELA5_RS17465 or (SELA5_RS21545 and (SELA5_RS21545 or WP_000099470.1)) | -
aconitase (half-reaction B, Isocitrate hydro-lyase) | cis-Aconitate + Water <=> Isocitrate | cytosol | 4.2.1.3 | SELA5_RS17465 or (SELA5_RS21545 and (WP_000099470.1 or SELA5_RS21545)) | -
isocitrate dehydrogenase NAD irreversible | Isocitrate + Nicotinamide adenine dinucleotide => 2-Oxoglutarate + Carbon dioxide + Nicotinamide adenine dinucleotide - reduced | cytosol | - | - | -
2-oxoglutarate dehydrogenase | 2-Oxoglutarate + proton + Thiamine diphosphate => 3-Carboxy-1-hydroxypropyl-ThPP + Carbon dioxide | cytosol | 1.2.4.2 | 1147754.3.3497_13.peg or 1147754.3.460_12.peg or 1147754.3.461_11.peg | -
3-Carboxy-1-hydroxypropyl-ThPP:lipoamide | 3-Carboxy-1-hydroxypropyl-ThPP + lipoamide <=> S-Succinyldihydrolipoamide + Thiamine diphosphate | cytosol | 1.2.4.2 | 1147754.3.3497_13.peg or 1147754.3.460_12.peg or 1147754.3.461_11.peg | -
Isocitrate Dehydrogenase (NADP) | Isocitrate + Nicotinamide adenine dinucleotide phosphate => 2-Oxoglutarate + Carbon dioxide + Nicotinamide adenine dinucleotide phosphate - reduced | cytosol | 1.1.1.42 | 1147754.3.713_7.peg | -
Isocitrate lyase | Isocitrate => glyoxylate + Succinate | cytosol | 4.1.3.1 | 1147754.3.2446_41.peg | -
succinate dehydrogenase | Flavin adenine dinucleotide oxidized + Succinate => Flavin adenine dinucleotide reduced + Fumarate | cytosol | - | - | -
fumarate reductase | Fumarate + Menaquinol 8 => Menaquinone 8 + Succinate | cytosol | 1.3.99.1 | 1147754.3.2590_26.peg or 1147754.3.2591_24.peg | -
succinate dehydrogenase (irreversible) (menaquinone8) | Menaquinone 8 + Succinate => Fumarate + Menaquinol 8 | cytosol | - | 1147754.3.464_33.peg or 1147754.3.465_29.peg | -
fumarate reductase | 2-Demethylmenaquinol 8 + Fumarate => 2-Demethylmenaquinone 8 + Succinate | cytosol | 1.3.99.1 | 1147754.3.2590_26.peg or 1147754.3.2591_24.peg | -
succinate dehydrogenase (irreversible) | Ubiquinone-8 + Succinate => Fumarate + Ubiquinol-8 | cytosol | 1.3.5.2 | 1147754.3.464_33.peg or 1147754.3.465_29.peg | -
fumarate reductase | Fumarate + Ubiquinol-8 => Ubiquinone-8 + Succinate | cytosol | 1.3.99.1 | - | -
succinyl-CoA synthetase (ADP-forming) | ATP + Coenzyme A + Succinate <=> ADP + hydrogenphosphate + Succinyl-CoA | cytosol | 6.2.1.5 | 1147754.3.458_20.peg or 1147754.3.459_21.peg | -
succinyl-CoA:enzyme N6-(dihydrolipoyl)lysine S-succinyltransferase, irreversible | dihydrolipoamide + Succinyl-CoA => S-Succinyldihydrolipoamide + Coenzyme A | cytosol | - | 1147754.3.3497_13.peg or 1147754.3.460_12.peg or 1147754.3.461_11.peg | -
Fumarase | Fumarate + Water <=> L-malate | cytosol | 4.2.1.2 | 1147754.3.2552_35.peg or 1147754.3.2576_36.peg or 1147754.3.4602_36.peg or 1147754.3.4603_34.peg | -
Malate Dehydrogenase | L-malate + Nicotinamide adenine dinucleotide <=> proton + Nicotinamide adenine dinucleotide - reduced + Oxaloacetate | cytosol | 1.1.1.299, 1.1.1.37 | 1147754.3.3880_38.peg | -
Oxaloacetate synthase, reversible | Citrate + Coenzyme A + proton <=> Acetyl-CoA + Water + Oxaloacetate | cytosol | 2.3.3.1, 2.3.3.3, 4.1.3.7 | 1147754.3.466.peg | -
phosphoenolpyruvate carboxykinase | ATP + Oxaloacetate => ADP + Carbon dioxide + Phosphoenolpyruvate | cytosol | 4.1.1.49 | SELA5_RS17605 | -
malic enzyme (NAD) | L-malate + Nicotinamide adenine dinucleotide => Carbon dioxide + Nicotinamide adenine dinucleotide - reduced + Pyruvate | cytosol | 1.1.1.38 | SELA5_RS22460 or WP_000447951.1 | -
Citrate Lyase | Citrate => Acetate + Oxaloacetate | cytosol | 4.1.3.6 | (SELA5_RS18425 or SELA5_RS00600) or (SELA5_RS00595 or SELA5_RS18420) or (SELA5_RS18430 or SELA5_RS00605) | -
succinate dehyrdogenase | Flavin adenine dinucleotide reduced + Ubiquinone-8 <=> Flavin adenine dinucleotide oxidized + Ubiquinol-8 | cytosol | 1.3.99.1 | ((WP_000775561.1 or SELA5_RS02360 or SELA5_RS12925) and (SELA5_RS12920 or SELA5_RS02355)) or SELA5_RS02370 or SELA5_RS02365 | -

Genes: 1147754.3.3497_13.peg, 1147754.3.460_12.peg, 1147754.3.461_11.peg, SELA5_RS17465, SELA5_RS21545, WP_000099470.1, SELA5_RS18425, SELA5_RS00600, SELA5_RS00595, SELA5_RS18420, SELA5_RS18430, SELA5_RS00605, 1147754.3.2590_26.peg, 1147754.3.2591_24.peg, 1147754.3.2552_35.peg, 1147754.3.2576_36.peg, 1147754.3.4602_36.peg, 1147754.3.4603_34.peg, 1147754.3.713_7.peg, 1147754.3.2446_41.peg, 1147754.3.3880_38.peg, SELA5_RS22460, WP_000447951.1, 1147754.3.466.peg, SELA5_RS17605, WP_000775561.1, SELA5_RS02360, SELA5_RS12925, SELA5_RS12920, SELA5_RS02355, SELA5_RS02370, SELA5_RS02365, 1147754.3.464_33.peg, 1147754.3.465_29.peg, 1147754.3.458_20.peg, 1147754.3.459_21.peg